CDP-diacylglycerol biosynthesis III in an organism or community that the file does not name
Subsystem of output_orthofinder_from_CFT073 (PaulineGHG/aucomana), a genome-scale metabolic model of an organism or community that the file does not name. It holds 3 reactions and 3 genes.

reaction | equation | compartment | EC | gene rule | PMID
1-ACYLGLYCEROL-3-P-ACYLTRANSFER-RXN: 1-acyl-sn-glycerol-3-phosphate acyltransferase | an acyl-[acyl-carrier protein] + a 1-acyl-sn-glycerol 3-phosphate → a 1,2-diacyl-sn-glycerol 3-phosphate + a soluble [acyl-carrier protein] | cytosol | - | EC042_3306 | -
CDPDIGLYSYN-RXN: Phosphatidate cytidylyltransferase | H+ + CTP + a 1,2-diacyl-sn-glycerol 3-phosphate → a CDP-diacylglycerol + diphosphate | cytosol | - | EC042_0173 | -
GLYC3PDEHYDROGBIOSYN-RXN: Glycerol-3-phosphate dehydrogenase (NAD(P)+) | glycerone phosphate + NAD(P)H + H+ → sn-glycerol 3-phosphate + NAD(P)+ | cytosol | - | EC042_3918 | -

Genes: EC042_3306, EC042_0173, EC042_3918